One subsystem of Aliivibrio_sp_A31_bc75_testmultiplegenomes (TheMEMOLab/SalmonMicrobialGenomeAtlas_SMGA), a genome-scale metabolic model of an organism or community that the file does not name: 12 reactions and 8 genes.
The model file names no subsystems; reactions are grouped by the subsystem or pathway that their identifiers have in BiGG, VMH, KEGG or MetaCyc, so a group may be only a fragment of its pathway.

reaction | equation | compartment | EC | gene rule | PMID
R04336 | l2a6o => H2O + H+ + 2,3,4,5-Tetrahydrodipicolinate | cytosol | 3.5.99.- | unknown gene | -
2 3 4 5 Tetrahydrodipicolinate NADP plus oxidoreductase | NADP+ + 2,3,4,5-Tetrahydrodipicolinate <=> H+ + NADPH + 2,3-Dihydrodipicolinate | cytosol | 1.3.1.26 | Aliivibrio_sp._A31_bc75__testmultiplegenomes.RAST.CDS.1417 | -
2 3 4 5 tetrahydrodipicolinate NAD plus 4 oxidoreductase | H2O + NAD+ + 2,3,4,5-Tetrahydrodipicolinate <=> H+ + NADH + 2,3-Dihydrodipicolinate | cytosol | 1.17.1.8 | Aliivibrio_sp._A31_bc75__testmultiplegenomes.RAST.CDS.1417 | -
2 3 4 5 tetrahydrodipicolinate NADP plus 4 oxidoreductase | H2O + NADP+ + 2,3,4,5-Tetrahydrodipicolinate <=> H+ + NADPH + 2,3-Dihydrodipicolinate | cytosol | - | Aliivibrio_sp._A31_bc75__testmultiplegenomes.RAST.CDS.1417 | -
L aspartate 4 semialdehyde hydro lyase adding pyruvate and cyclizing 2S 4S 4 hydroxy 2 3 4 5 tetrahydrodipicolinate forming | Pyruvate + L-Aspartate 4-semialdehyde <=> H2O + H+ + 2,3-Dihydrodipicolinate | cytosol | 4.3.3.7 | Aliivibrio_sp._A31_bc75__testmultiplegenomes.RAST.CDS.2530 | -
Succinyl CoA 2 3 4 5 tetrahydropyridine 2 6 dicarboxylate N succinyltransferase | H2O + Succinyl-CoA + 2,3,4,5-Tetrahydrodipicolinate => CoA + N-Succinyl-2-L-amino-6-oxoheptanedioate | cytosol | 2.3.1.117 | Aliivibrio_sp._A31_bc75__testmultiplegenomes.RAST.CDS.1307 | -
N Succinyl L 2 6 diaminoheptanedioate 2 oxoglutarate amino transferase | L-Glutamate + N-Succinyl-2-L-amino-6-oxoheptanedioate => 2-Oxoglutarate + N-Succinyl-LL-2,6-diaminoheptanedioate | cytosol | 2.6.1.17 | unknown gene | -
N Succinyl LL 2 6 diaminoheptanedioate amidohydrolase | H2O + N-Succinyl-LL-2,6-diaminoheptanedioate <=> Succinate + LL-2,6-Diaminoheptanedioate | cytosol | 3.5.1.18 | Aliivibrio_sp._A31_bc75__testmultiplegenomes.RAST.CDS.2534 | -
LL 2 6 Diaminoheptanedioate 2 epimerase | LL-2,6-Diaminoheptanedioate <=> 26dap_M | cytosol | 5.1.1.7 | Aliivibrio_sp._A31_bc75__testmultiplegenomes.RAST.CDS.1969 | -
meso 2 6 diaminoheptanedioate carboxy lyase L lysine forming | H+ + 26dap_M => CO2 + L-Lysine | cytosol | 4.1.1.20 | Aliivibrio_sp._A31_bc75__testmultiplegenomes.RAST.CDS.1968 | -
UDP N acetylmuramoyl L alanyl D glutamate L meso 2 6 diaminoheptanedioate gamma ligase ADP forming | ATP + 26dap_M + UDP-N-acetylmuramoyl-L-alanyl-D-glutamate => H+ + ADP + Phosphate + UDP-N-acetylmuramoyl-L-alanyl-D-gamma-glutamyl-meso-2,6-diaminopimelate | cytosol | 6.3.2.13 | Aliivibrio_sp._A31_bc75__testmultiplegenomes.RAST.CDS.1509 | -
UDP N acetylmuramoyl L alanyl D glutamyl meso 2 6 diaminoheptanedioate D alanyl D alanine ligaseADP forming | ATP + D-Alanyl-D-alanine + UDP-N-acetylmuramoyl-L-alanyl-D-gamma-glutamyl-meso-2,6-diaminopimelate => H+ + ADP + Phosphate + UDP-N-acetylmuramoyl-L-alanyl-D-glutamyl-meso-2,6-diaminopimeloyl-D-alanyl-D-alanine | cytosol | 6.3.2.10, 6.3.2.15 | Aliivibrio_sp._A31_bc75__testmultiplegenomes.RAST.CDS.1508 | -

Subsystem: Lysine biosynthesis